# De Novo Triacylglycerol Biosynthesis TG(a-25:0/21:0/10:0) (PW164841)

Organism: Bos taurus
Category: Metabolic
Propagated by homology from PW039929

## Summary
A triglyceride (TG, triacylglycerol, TAG, or triacylglyceride) is an ester derived from glycerol and three fatty acids. Triglycerides are the main constituents of body fat in humans and other animals, as well as vegetable fat. They are also present in the blood to enable the bidirectional transference of adipose fat and blood glucose from the liver, and are a major component of human skin oils. (Wikipedia) De novo biosynthesis of triglycerides is also known as the phosphatidic acid pathway, and it is mainly associated with the liver and adipose tissue. All membrane-localized enzymes are coloured dark green in the image. First, dihydroxyacetone phosphate (or glycerone phosphate) from glycolysis is used by the cytosolic enzyme glycerol-3-phosphate dehydrogenase [NAD(+)] to synthesize sn-glycerol 3-phosphate. Second, the mitochondrial outer membrane enzyme glycerol-3-phosphate acyltransferase esterifies an acyl-group to the sn-1 position of sn-glycerol 3-phosphate to form 1-acyl-sn-glycerol 3-phosphate (lysophosphatidic acid or LPA). The next three steps are localized to the endoplasmic reticulum membrane. The enzyme 1-acyl-sn-glycerol-3-phosphate acyltransferase converts LPA into phosphatidic acid (1,2-diacyl-sn-glycerol 3-phosphate) by esterifying an acyl-group to the sn-2 position of the glycerol backbone. Next, magnesium-dependent phosphatidate phosphatase catalyzes the conversion of phosphatidic acid into diacylglycerol. Last, the enzyme diacylglycerol O-acyltransferase synthesizes triacylglycerol from diacylglycerol and a fatty acyl-CoA.

## Proteins
Glycerol-3-phosphate dehydrogenase [NAD(+)], cytoplasmic (GPD1, Q5EA88)

## Metabolites
Anteisopentacosanoyl-CoA; Coenzyme A; Decanoyl-CoA; DG(a-25:0/21:0/0:0); Dihydroxyacetone phosphate; Glycerol 3-phosphate; Heneicosanoyl-CoA; Hydrogen Ion; LysoPA(a-25:0/0:0); NAD; NADH; PA(a-25:0/21:0); Phosphate; TG(a-25:0/21:0/10:0); Water

## Reactions among these elements
1. Dihydroxyacetone phosphate + NADH => Glycerol 3-phosphate + NAD; catalysed by Glycerol-3-phosphate dehydrogenase [NAD(+)], cytoplasmic (GPD1)
2. Anteisopentacosanoyl-CoA + Glycerol 3-phosphate => Coenzyme A + LysoPA(a-25:0/0:0); catalysed by Glycerol-3-phosphate acyltransferase (GNPAT)
3. LysoPA(a-25:0/0:0) + Heneicosanoyl-CoA => Coenzyme A + PA(a-25:0/21:0); catalysed by 1-Acyl-sn-glycerol-3-phosphate acyltransferase
4. PA(a-25:0/21:0) + Water => DG(a-25:0/21:0/0:0) + Phosphate; catalysed by Phosphatidate phosphatase
5. DG(a-25:0/21:0/0:0) + Decanoyl-CoA => TG(a-25:0/21:0/10:0) + Coenzyme A; catalysed by Diacylglycerol O-acyltransferase